One subsystem of Diaphorobacter-nitroreducens (paromita98/RECONSTRUCTION-OF-GENOME-SCALE-METABOLIC-MODEL), a genome-scale metabolic model of Diaphorobacter nitroreducens: 6 reactions and 5 genes.

reaction | equation | compartment | EC | gene rule | PMID
(R)-3-Hydroxytetradecanoly-[acyl-carrier-protein]:UDP-N-acetyl-glucosamine 3-O-(3-hydroxytetradecanoyl)transferase | UDP-N-acetylglucosamine + HMA → UDP-3-O-(beta-hydroxymyristoyl)-N-acetylglucosamine + ACP | cytosol | 2.3.1.129 | NZ_CP016278_1_1668836_1668060 | -
UDP-3-O-[(3R)-3-hydroxymyristoyl]-N-acetylglucosamine amidohydrolase | H2O + UDP-3-O-(beta-hydroxymyristoyl)-N-acetylglucosamine ⇌ Acetate + UDP-3-O-(beta-hydroxymyristoyl)-D-glucosamine | cytosol | 3.5.1.108 | NZ_CP016278_1_3831470_3832390 | -
(3R)-3-hydroxymyristoyl-[acyl-carrier protein]:UDP-3-O-[(3R)-3-hydroxymyristoyl]-alpha-D-glucosamine N-acetyltransferase | UDP-3-O-(beta-hydroxymyristoyl)-D-glucosamine + HMA → H+ + UDP-2,3-bis(3-hydroxytetradecanoyl)glucosamine + ACP | cytosol | 2.3.1.191 | NZ_CP016278_1_1670302_1669325 | -
UDP-2,3-bis[(3R)-3-hydroxymyristoyl]-alpha-D-glucosamine 2,3-bis[(3R)-3-hydroxymyristoyl]-beta-D-glucosaminyl 1-phosphate phosphohydrolase | H2O + UDP-2,3-bis(3-hydroxytetradecanoyl)glucosamine → 2 H+ + UMP + Lipid X | cytosol | 3.6.1.54 | - | -
UDP-2,3-bis(3-hydroxytetradecanoyl)glucosamine:2,3-bis-(3-hydroxytetradecanoyl)-alpha-D-glucosaminyl-1-phosphate 2,3-bis(3-hydroxytetradecanoyl)-glucosaminyltransferase | UDP-2,3-bis(3-hydroxytetradecanoyl)glucosamine + Lipid X ⇌ UDP + Lipid A disaccharide | cytosol | 2.4.1.182 | NZ_CP016278_1_1668023_1666887 | -
ATP:2,3,2',3'-tetrakis(3-hydroxytetradecanoyl)-D-glucosaminyl-beta-D-1,6-glucosaminyl-alpha-phosphate 4-O'-phosphotransferase | ATP + Lipid A disaccharide → H+ + ADP + Lipid IV(A) | cytosol | 2.7.1.130 | NZ_CP016278_1_1385885_1386898 | -

Genes: NZ_CP016278_1_3831470_3832390, NZ_CP016278_1_1668023_1666887, NZ_CP016278_1_1385885_1386898, NZ_CP016278_1_1670302_1669325, NZ_CP016278_1_1668836_1668060

Subsystem: lipid IVA biosynthesis (Vibrio cholerae serogroup O1 El Tor)